Propanoate metabolism in Lactobacillus casei (strain ATCC 334)
Subsystem of Path2Models BMID000000141645, a genome-scale metabolic model of Lactobacillus casei (strain ATCC 334). It holds 8 reactions and 14 genes.
The model assigns no subsystems; reactions are grouped by the KEGG pathway of their KEGG reaction, so a group may be only a fragment of its pathway. Arrows are two-way because the pipeline did not curate directions.

1. Acetyl-CoA:acetyl-CoA C-acetyltransferase (MNXR341_i), EC 2.3.1.16, 2.3.1.9
   CoA + acetoacetyl-CoA(4-) <=> 2 acetyl-CoA(4-)  (intracellular)
   Genes: LSEI_1787

2. Acetyl-CoA:carbon-dioxide ligase (ADP-forming) (MNXR358_i), EC 6.4.1.2
   H(+) + malonyl-CoA(5-) + ADP + phosphate <=> acetyl-CoA(4-) + ATP + bicarbonate  (intracellular)
   Genes: LSEI_2109 or LSEI_2110 or LSEI_2111 or LSEI_2113

3. Acetoacetate carboxy-lyase (acetone-forming) (MNXR472_i), EC 4.1.1.4
   H(+) + acetoacetate <=> CO(2) + acetone  (intracellular)
   Genes: LSEI_0716

4. ATP:propanoate phosphotransferase (MNXR4375_i), EC 2.7.2.1, 2.7.2.15
   ATP + propionate <=> propanoyl phosphate + ADP  (intracellular)
   Genes: LSEI_0166 or LSEI_2172

5. propanoyl-CoA:phosphate propanoyltransferase (MNXR4501_i), EC 2.3.1.8, 2.3.1.n10
   CoA + propanoyl phosphate <=> propionyl-CoA(4-) + phosphate  (intracellular)
   Genes: LSEI_0996

6. propanoyl-CoA:formate C-propanoyltransferase (MNXR3938_i), EC 2.3.1.54
   formate + propionyl-CoA(4-) <=> CoA + 2-oxobutanoate  (intracellular)
   Genes: LSEI_1410

7. 2-Hydroxybutyrate:NAD+ oxidoreductase (MNXR96_i), EC 1.1.1.27
   H(+) + NADH(2-) + 2-oxobutanoate <=> 2-hydroxybutyrate + NAD(+)  (intracellular)
   Genes: LSEI_0634 or LSEI_2549 or LSEI_2607

8. Propane-1,3-diol:NAD+ 1-oxidoreductase (MNXR15038_i), EC 1.1.1.1, 1.1.1.202
   H(+) + NADH(2-) + propanal <=> propan-1-ol + NAD(+)  (intracellular)
   Genes: MetaCyc_GH4S_774_MONOMER